Cardiolipin Biosynthesis CL(18:1(11Z)/18:1(11Z)/22:6(4Z,7Z,10Z,13Z,16Z,19Z)/18:2(9Z,12Z)) (SMP0094071, PW095092)

Organism: Rattus norvegicus
Category: Metabolic

Description:
Cardiolipin (CL) is an important component of the inner mitochondrial membrane where it constitutes about 20% of the total lipid composition. It is essential for the optimal function of numerous enzymes that are involved in mitochondrial energy metabolism (Wikipedia). Cardiolipin biosynthesis occurs mainly in the mitochondria, but there also exists an alternative synthesis route for CDP-diacylglycerol that takes place in the endoplasmic reticulum. This second route may supplement this pathway. All membrane-localized enzymes are coloured dark green in the image. First, dihydroxyacetone phosphate (or glycerone phosphate) from glycolysis is used by the cytosolic enzyme glycerol-3-phosphate dehydrogenase [NAD(+)] to synthesize sn-glycerol 3-phosphate. Second, the mitochondrial outer membrane enzyme glycerol-3-phosphate acyltransferase esterifies an acyl-group to the sn-1 position of sn-glycerol 3-phosphate to form 1-acyl-sn-glycerol 3-phosphate (lysophosphatidic acid or LPA). Third, the enzyme 1-acyl-sn-glycerol-3-phosphate acyltransferase converts LPA into phosphatidic acid (PA or 1,2-diacyl-sn-glycerol 3-phosphate) by esterifying an acyl-group to the sn-2 position of the glycerol backbone. PA is then transferred to the inner mitochondrial membrane to continue cardiolipin synthesis. Fourth, magnesium-dependent phosphatidate cytidylyltransferase catalyzes the conversion of PA into CDP-diacylglycerol. Fifth, CDP-diacylglycerol--glycerol-3-phosphate 3-phosphatidyltransferase synthesizes phosphatidylglycerophosphate (PGP). Sixth, phosphatidylglycerophosphatase and protein-tyrosine phosphatase dephosphorylates PGP to form phosphatidylglycerol (PG). Last, cardiolipin synthase catalyzes the synthesis of cardiolipin by transferring a phosphatidyl group from a second CDP-diacylglycerol to PG. It requires a divalent metal cation cofactor.

Reactions:
1. NADH + Dihydroxyacetone phosphate + Hydrogen Ion => NAD + Glycerol 3-phosphate; enzyme: Glycerol-3-phosphate dehydrogenase [NAD(+)], cytoplasmic (Gpd1l)
2. Glycerol 3-phosphate + cis-Vaccenoyl-CoA => Coenzyme A + LPA(18:1(11Z)/0:0); enzyme: Glycerol-3-phosphate acyltransferase 2, mitochondrial (Gpat2)
3. LPA(18:1(11Z)/0:0) + cis-Vaccenoyl-CoA => Coenzyme A + PA(18:1(11Z)/18:1(11Z)); enzyme: 1-acylglycerol-3-phosphate O-acyltransferase 1
4. Transport: PA(18:1(11Z)/18:1(11Z)) [Mitochondrial Outer Membrane] => PA(18:1(11Z)/18:1(11Z)) [Mitochondrial Inner Membrane]
5. Cytidine triphosphate + PA(18:1(11Z)/18:1(11Z)) => Pyrophosphate + CDP-DG(18:1(11Z)/18:1(11Z)); enzyme: Phosphatidate cytidylyltransferase (Cds2); EC 2.7.7.41
6. CDP-DG(18:1(11Z)/18:1(11Z)) + Glycerol 3-phosphate => Cytidine monophosphate + PGP(18:1(11Z)/18:1(11Z)); enzyme: CDP-diacylglycerol--glycerol-3-phosphate 3-phosphatidyltransferase (Pgs1); EC 2.7.8.5
7. Water + PGP(18:1(11Z)/18:1(11Z)) => Phosphate + PG(18:1(11Z)/18:1(11Z)); enzyme: Phosphatidylglycerophosphatase and protein-tyrosine phosphatase 1 (Ptpmt1)
8. CDP-DG(22:6(4Z,7Z,10Z,13Z,16Z,19Z)/18:2(9Z,12Z)) + PG(18:1(11Z)/18:1(11Z)) => CL(18:1(11Z)/18:1(11Z)/22:6(4Z,7Z,10Z,13Z,16Z,19Z)/18:2(9Z,12Z)) + Cytidine monophosphate; enzyme: Cardiolipin synthase (CMP-forming) (Crls1)

Linked pathways:
Glycolysis via Dihydroxyacetone phosphate

Proteins:
Phosphatidate cytidylyltransferase (Cds2, G3V8W2); Phosphatidylglycerophosphatase and protein-tyrosine phosphatase 1 (Ptpmt1, G3V7B6); CDP-diacylglycerol--glycerol-3-phosphate 3-phosphatidyltransferase (Pgs1, D4A5W8); Cardiolipin synthase (CMP-forming) (Crls1, Q5U2V5); Glycerol-3-phosphate dehydrogenase [NAD(+)] (Gpd1l, D3ZAP9); Glycerol-3-phosphate acyltransferase 2, mitochondrial (Gpat2, D3ZI76); 1-acylglycerol-3-phosphate O-acyltransferase 1

Metabolites:
CDP-DG(18:1(11Z)/18:1(11Z)); CDP-DG(22:6(4Z,7Z,10Z,13Z,16Z,19Z)/18:2(9Z,12Z)); CL(18:1(11Z)/18:1(11Z)/22:6(4Z,7Z,10Z,13Z,16Z,19Z)/18:2(9Z,12Z)); Coenzyme A; Cytidine monophosphate; Cytidine triphosphate; Dihydroxyacetone phosphate; Glycerol 3-phosphate; Hydrogen Ion; LPA(18:1(11Z)/0:0); NAD; NADH; PA(18:1(11Z)/18:1(11Z)); PG(18:1(11Z)/18:1(11Z)); PGP(18:1(11Z)/18:1(11Z)); Phosphate; Pyrophosphate; Water; cis-Vaccenoyl-CoA